AGORA2 Cutibacterium acnes SK137: Sulfur metabolism
Organism: Cutibacterium acnes SK137
6 reactions and 9 genes.

reaction | equation | compartment | EC | gene rule | PMID
S-Alkyl-L-cysteine S-oxide alkyl-sulfenate-lyase | S-Alkyl-L-cysteine S-oxide ⇌ 2-aminoacrylic acid + Alkyl sulfenate | cytosol | - | WP_002520374.1 | -
thiol-containing-reductant:hydroperoxide oxidoreductase | 2 Aryl thiol + Hydroperoxide ⇌ H2O + alcohol + Oxidized thiol-containing reductant (R-S-S-R) | cytosol | - | WP_002516758.1 or WP_002514430.1 or WP_002515818.1 | -
2-mercaptoethanesulfonate,acetoacetate:NADP+ oxidoreductase | Acetoacetate + Coenzyme M + NADP+ ⇌ CO2 + NADPH + 2-(2-Oxopropylthio)ethanesulfonate | cytosol | - | WP_002515813.1 | -
S-Methyl-3-phospho-1-thio-D-glycerate phosphohydrolase | H2O + S-Methyl-3-phospho-1-thio-D-glycerate ⇌ H+ + S-Methyl-1-thio-D-glycerate + phosphate | cytosol | - | HMPREF0675_RS11605 | -
Thioredoxin reductase (EC 1.8.1.9) | H+ + NADPH + Oxidized thioredoxin ⇌ NADP+ + Reduced thioredoxin | cytosol | 1.8.1.9 | HMPREF0675_RS11540 | -
Thiosulfate thiol sulfurtransferase | 2 Reduced glutathione + thiosulfate(2-) ⇌ Oxidized glutathione + Hydrogen sulfide + Sulfite | cytosol | - | HMPREF0675_RS05710 or WP_002516976.1 | -